One subsystem of Lactobacillus sp. UMNPBX3 (Tjmoutinho/Lactobacillus), a genome-scale metabolic model of Lactobacillus sp. UMNPBX3: 10 reactions and 13 genes.
The model file names no subsystems; reactions are grouped by the subsystem or pathway that their identifiers have in BiGG, VMH, KEGG or MetaCyc, so a group may be only a fragment of its pathway.

1. ATP:D-ribulose 5-phosphotransferase, EC 2.7.1.16, 2.7.1.47
   ATP + D-Ribulose <=> ADP + H+ + D-Ribulose5-phosphate  (cytosol)
   Genes: 2042044_._3_._peg_._880

2. D-xylose aldose-ketose-isomerase, EC 5.3.1.5
   Xylose <=> D-Lyxulose  (cytosol)
   Genes: 2042044_._3_._peg_._92

3. ATP:D-xylulose 5-phosphotransferase, EC 2.7.1.17
   ATP + D-Lyxulose <=> ADP + H+ + D-Xylulose5-phosphate  (cytosol)
   Genes: 2042044_._3_._peg_._96

4. L-ribulose-5-phosphate 4-epimerase, EC 5.1.3.4
   L-ribulose-5-phosphate <=> D-Xylulose5-phosphate  (cytosol)
   Genes: 2042044_._3_._peg_._881

5. UTP:alpha-D-glucose-1-phosphate uridylyltransferase, EC 2.7.7.9
   UTP + Glucose-1-phosphate <=> PPi + UDP-glucose  (cytosol)
   Genes: 2042044_._3_._peg_._473

6. L-Arabitol:NADP+ 1-oxidoreductase, EC 1.1.1.21
   NADP + L-Lyxitol <=> NADPH + H+ + L-Arabinose  (cytosol)
   Genes: 2042044_._3_._peg_._721 or 2042044_._3_._peg_._838 or 2042044_._3_._peg_._884 or 2042044_._3_._peg_._936

7. L-Arabinose aldose-ketose-isomerase, EC 5.3.1.4
   L-Arabinose <=> L-Ribulose  (cytosol)
   Genes: 2042044_._3_._peg_._882 or 2042044_._3_._peg_._2134

8. ATP:L-ribulose 5-phosphotransferase, EC 2.7.1.16
   ATP + L-Ribulose <=> ADP + H+ + L-ribulose-5-phosphate  (cytosol)
   Genes: 2042044_._3_._peg_._880

9. L-ribulose-5-phosphate 3-epimerase, EC 5.-.-.-, 5.1.3.1, 5.1.3.22
   L-ribulose-5-phosphate <=> L-Xylulose 5-phosphate  (cytosol)
   Genes: 2042044_._3_._peg_._1013

10. L-xylulose 1-phosphate glycolaldehyde-lyase (glycerone-phosphate-forming), EC 4.1.2.19
   L-Xylulose 1-phosphate <=> Glycerone-phosphate + Glycolaldehyde  (cytosol)
   Genes: 2042044_._3_._peg_._2035

Genes: 2042044_._3_._peg_._96, 2042044_._3_._peg_._881, 2042044_._3_._peg_._880, 2042044_._3_._peg_._882, 2042044_._3_._peg_._2134, 2042044_._3_._peg_._92, 2042044_._3_._peg_._473, 2042044_._3_._peg_._1013, 2042044_._3_._peg_._721, 2042044_._3_._peg_._838, 2042044_._3_._peg_._884, 2042044_._3_._peg_._936, 2042044_._3_._peg_._2035

Subsystem: Pentose and glucuronate interconversions